One subsystem of LPlantarum (Anna-cell/mimeco), a genome-scale metabolic model of an organism or community that the file does not name: 75 reactions and 10 genes.

- ATP + CoA + Butyrate => PPi + H+ + AMP + Butyryl-CoA in the cytosol. Butanoate:CoA ligase (AMP-forming) (EC 6.2.1.3), no gene assigned.
- ATP + CoA + Palmitate => PPi + H+ + AMP + Palmitoyl-CoA in the cytosol. Palmitate:CoA ligase (AMP-forming) (EC 6.2.1.3), no gene assigned.
- ATP + CoA + fa1 => PPi + AMP + fa1coa in the cytosol. FACOAL140(ISO) (EC 6.2.1.3), no gene assigned.
- ATP + CoA + fa4 => PPi + AMP + fa4coa in the cytosol. FACOAL150(anteiso) (EC 6.2.1.3), no gene assigned.
- ATP + CoA + fa3 => PPi + AMP + fa3coa in the cytosol. FACOAL150(ISO) (EC 6.2.1.3), no gene assigned.
- ATP + CoA + fa6 => PPi + AMP + fa6coa in the cytosol. FACOAL160(ISO) (EC 6.2.1.3), no gene assigned.
- ATP + CoA + fa12 => PPi + AMP + fa12coa in the cytosol. FACOAL170(anteiso) (EC 6.2.1.3), no gene assigned.
- ATP + CoA + fa11 => PPi + AMP + fa11coa in the cytosol. FACOAL170(ISO) (EC 6.2.1.3), no gene assigned.
- (R)-3-Hydroxybutanoyl-[acyl-carrier protein] => H2O + But-2-enoyl-[acyl-carrier protein] in the cytosol. (3R)-3-Hydroxybutanoyl-[acyl-carrier-protein] hydro-lyase (EC 4.2.1.59, 4.2.1.58, 4.2.1.60, 4.2.1.61), encoded by WP_003640408.1.
- (R)-3-Hydroxyacyl-[acyl-carrier protein] <=> H2O + But-2-enoyl-[acyl-carrier protein] in the cytosol. 3-hydroxyacyl-[acyl-carrier-protein] dehydratase (n-C4:0) (EC 4.2.1.59, 4.2.1.58, 4.2.1.60, 4.2.1.61), encoded by WP_003640408.1.
- D-3-Hydroxyhexanoyl-[acp] <=> H2O + (2E)-Hexenoyl-[acp] in the cytosol. (3R)-3-Hydroxybutanoyl-[acyl-carrier-protein] hydro-lyase (EC 4.2.1.59, 4.2.1.58, 4.2.1.60, 4.2.1.61), encoded by WP_003640408.1 or WP_003640707.1.
- H+ + NADPH + (2E)-Hexenoyl-[acp] => NADP + Hexanoyl-ACP in the cytosol. Hexanoyl-[acyl-carrier protein]:oxoacyl- and enoyl-reducing and thioester-hydrolysing) (EC 2.3.1.86, 2.3.1.85), encoded by WP_003640707.1 or WP_003644338.1.
- H+ + Hexanoyl-ACP + Malonyl-acyl-carrierprotein- => CO2 + 3-oxooctanoyl-acp + ACP in the cytosol. hexanoyl-[acyl-carrier protein]:malonyl-[acyl-carrier-protein] C-acyltransferase (decarboxylating) (EC 2.3.1.179, 2.3.1.41), encoded by WP_003640409.1 or WP_003640707.1 or WP_003644335.1 or WP_013355225.1.
- R-3-hydroxypalmitoyl-acyl-carrierprotein- <=> H2O + (2E)-Hexadecenoyl-[acp] in the cytosol. (3R)-3-Hydroxypalmitoyl-[acyl-carrier-protein] hydro-lyase (EC 4.2.1.59, 4.2.1.58, 4.2.1.60, 4.2.1.61), encoded by WP_003640408.1 or WP_003640707.1.
- H+ + NADPH + (2E)-Hexadecenoyl-[acp] <=> NADP + Palmitoyl-ACP in the cytosol. trans hexadecenoyl-[acp] reductase (NADPH, B-specific) (EC 1.3.1.10, 1.3.1.104, 1.3.1.39), encoded by WP_003644338.1.
- H+ + Malonyl-acyl-carrierprotein- + Palmitoyl-ACP => CO2 + ACP + 3-Oxooctadecanoyl-[acyl-carrier protein] in the cytosol. 3-oxoacyl-[acyl-carrier-protein] synthase (n-C18:0) (EC 2.3.1.179, 2.3.1.41), encoded by WP_003644335.1.
- (R)-3-Hydroxydecanoyl-[acyl-carrier protein] <=> H2O + (2E)-Decenoyl-[acp] in the cytosol. (3R)-3-Hydroxybutanoyl-[acyl-carrier-protein] hydro-lyase (EC 4.2.1.59, 4.2.1.58, 4.2.1.60, 4.2.1.61), encoded by WP_003640408.1 or WP_003640707.1.
- (R)-3-Hydroxyoctanoyl-[acyl-carrier protein] => H2O + (2E)-Octenoyl-[acp] in the cytosol. (3R)-3-Hydroxybutanoyl-[acyl-carrier-protein] hydro-lyase (EC 4.2.1.59, 4.2.1.58, 4.2.1.60, 4.2.1.61), encoded by WP_003640408.1 or WP_003640707.1.
- H+ + NADPH + (2E)-Octenoyl-[acp] => NADP + Octanoyl-ACP in the cytosol. Octanoyl-[acyl-carrier protein]:malonyl-CoA C-acyltransferase(decarboxylating, oxoacyl- and enoyl-reducing and thioester-hydrolysing) (EC 2.3.1.86, 2.3.1.85), encoded by WP_003640707.1 or WP_003644338.1.
- H+ + Octanoyl-ACP + Malonyl-acyl-carrierprotein- => CO2 + 3-oxodecanoyl-acp + ACP in the cytosol. Octanoyl-[acyl-carrier protein]:malonyl-[acyl-carrier-protein] C-acyltransferase (decarboxylating) (EC 2.3.1.179, 2.3.1.41), encoded by WP_003640409.1 or WP_003640707.1 or WP_003644335.1 or WP_013355225.1.
- H2O + Octanoyl-ACP => H+ + ACP + octanoate in the cytosol. fatty-acyl-ACP hydrolase (EC 3.1.2.14), no gene assigned.
- ATP + CoA + octanoate => PPi + H+ + AMP + Octanoyl-CoA in the cytosol. octanoyl-CoA ligase (EC 6.2.1.3), no gene assigned.
- HMA <=> H2O + (2E)-Tetradecenoyl-[acp] in the cytosol. (3R)-3-Hydroxypalmitoyl-[acyl-carrier-protein] hydro-lyase (EC 4.2.1.59, 4.2.1.58, 4.2.1.60, 4.2.1.61), encoded by WP_003640408.1 or WP_003640707.1.
- H+ + Myristoyl-ACP + Malonyl-acyl-carrierprotein- => CO2 + 3-oxohexadecanoyl-acp + ACP in the cytosol. Tetradecanoyl-[acyl-carrier protein]:malonyl-[acyl-carrier-protein] C-acyltransferase (decarboxylating) (EC 2.3.1.179, 2.3.1.41), encoded by WP_003640409.1 or WP_003640707.1 or WP_003644335.1 or WP_013355225.1.
- H+ + Butyryl-ACP + Malonyl-acyl-carrierprotein- => CO2 + 3-Oxohexanoyl-[acp] + ACP in the cytosol. butyryl-[acyl-carrier protein]:malonyl-[acyl-carrier-protein] C-acyltransferase (decarboxylating) (EC 2.3.1.179, 2.3.1.41), encoded by WP_003640409.1 or WP_003640707.1 or WP_003644335.1 or WP_013355225.1.
- H+ + Decanoyl-ACP + Malonyl-acyl-carrierprotein- => CO2 + 3-oxododecanoyl-acp + ACP in the cytosol. Decanoyl-[acyl-carrier protein]:malonyl-[acyl-carrier-protein] C-acyltransferase (decarboxylating) (EC 2.3.1.179, 2.3.1.41), encoded by WP_003640409.1 or WP_003640707.1 or WP_003644335.1 or WP_013355225.1.
- H+ + NADPH + (2E)-Dodecenoyl-[acp] => NADP + Dodecanoyl-ACP in the cytosol. Dodecanoyl-[acyl-carrier protein]: malonyl-CoA C-acyltransferase(decarboxylating, oxoacyl- and enoyl-reducing and thioester-hydrolysing) (EC 2.3.1.86, 2.3.1.85), encoded by WP_003640707.1 or WP_003644338.1.
- H+ + Dodecanoyl-ACP + Malonyl-acyl-carrierprotein- => CO2 + 3-oxotetradecanoyl-acp + ACP in the cytosol. dodecanoyl-[acyl-carrier-protein]:malonyl-[acyl-carrier-protein] C-acyltransferase (decarboxylating) (EC 2.3.1.179, 2.3.1.41), encoded by WP_003640409.1 or WP_003640707.1 or WP_003644335.1 or WP_013355225.1.
- H2O + Dodecanoyl-ACP => H+ + ACP + ddca in the cytosol. Dodecanoyl-[acyl-carrier-protein] hydrolase (EC 3.1.2.21), encoded by WP_003642971.1 or WP_013355989.1 or WP_022638760.1 or WP_062689377.1.
- ATP + CoA + ddca => PPi + H+ + AMP + Lauroyl-CoA in the cytosol. acyl-coenzyme A ligase (EC 6.2.1.3), no gene assigned.
- H+ + NADPH + trans-2,3-Dehydroacyl-[acyl-carrier protein] => NADP + Acyl-[acyl-carrier protein] in the cytosol. Acyl-[acyl-carrier protein]:NADP+ oxidoreductase (A-specific) (EC 1.3.1.10, 1.3.1.104, 1.3.1.39), encoded by WP_003644338.1.
- R-3-hydroxypalmitoyl-acyl-carrierprotein- <=> H2O + 2-Hexadecenoyl-[acyl-carrier protein] in the cytosol. (3R)-3-Hydroxypalmitoyl-[acyl-carrier protein] hydro-lyase (EC 4.2.1.59, 4.2.1.58, 4.2.1.60, 4.2.1.61), encoded by WP_003640408.1.
- (R)-3-hydroxy-cis-dodec-5-enoyl-[acyl-carrier protein] => H2O + trans-3-cis-5-dodecenoyl-[acyl-carrier protein] in the cytosol. 3-hydroxyacyl-[acyl-carrier-protein] dehydratase (n-C12:1) (EC 4.2.1.59, 4.2.1.58, 4.2.1.60, 4.2.1.61), encoded by WP_003640408.1.
- (R)-3-hydroxy-cis-myristol-7-eoyl-[acyl-carrier protein] => H2O + trans-3-cis-7-myristoleoyl-[acyl-carrier protein] in the cytosol. 3-hydroxyacyl-[acyl-carrier-protein] dehydratase (n-C14:1) (EC 4.2.1.59, 4.2.1.58, 4.2.1.60, 4.2.1.61), encoded by WP_003640408.1.
- (R)-3-hydroxy-cis-palm-9-eoyl-[acyl-carrier protein] => H2O + trans-3-cis-9-palmitoleoyl-[acyl-carrier protein] in the cytosol. 3-hydroxyacyl-[acyl-carrier-protein] dehydratase (n-C16:1) (EC 4.2.1.59, 4.2.1.58, 4.2.1.60, 4.2.1.61), encoded by WP_003640408.1.
- R-3-Hydroxyoctadecanoyl-acyl-carrierprotein- => H2O + trans-octadec-2-enoyl-[acyl-carrier protein] in the cytosol. 3-hydroxyacyl-[acyl-carrier-protein] dehydratase (n-C18:0) (EC 4.2.1.59, 4.2.1.58, 4.2.1.60, 4.2.1.61), encoded by WP_003640408.1.
- (R)-3-hydroxy-cis-vacc-11-enoyl-[acyl-carrier protein] => H2O + trans-3-cis-11-vacceoyl-[acyl-carrier protein] in the cytosol. 3-hydroxyacyl-[acyl-carrier-protein] dehydratase (n-C18:1) (EC 4.2.1.59, 4.2.1.58, 4.2.1.60, 4.2.1.61), encoded by WP_003640408.1.
- H+ + Malonyl-acyl-carrierprotein- + cis-dec-3-enoyl-[acyl-carrier protein] => CO2 + ACP + 3-oxo-cis-dodec-5-enoyl-[acyl-carrier protein] in the cytosol. 3-oxoacyl-[acyl-carrier-protein] synthase (n-C12:1) (EC 2.3.1.179, 2.3.1.41), encoded by WP_003644335.1.
- H+ + Malonyl-acyl-carrierprotein- + cis-dodec-5-enoyl-[acyl-carrier protein] => CO2 + ACP + 3-oxo-cis-myristol-7-eoyl-[acyl-carrier protein] in the cytosol. 3-oxoacyl-[acyl-carrier-protein] synthase (n-C14:1) (EC 2.3.1.179, 2.3.1.41), encoded by WP_003644335.1.
- H+ + Malonyl-acyl-carrierprotein- + Tetradecenoyl-ACP => CO2 + ACP + 3-oxo-cis-palm-9-eoyl-[acyl-carrier protein] in the cytosol. 3-oxoacyl-[acyl-carrier-protein] synthase (n-C16:1) (EC 2.3.1.179, 2.3.1.41), encoded by WP_003644335.1.
- H+ + Malonyl-acyl-carrierprotein- + Hexadecenoyl-ACP => CO2 + ACP + 3-oxo-cis-vacc-11-enoyl-[acyl-carrier protein] in the cytosol. 3-oxoacyl-[acyl-carrier-protein] synthase (n-C18:1) (EC 2.3.1.179, 2.3.1.41), encoded by WP_003644335.1.
- H2O + Decanoyl-ACP => H+ + ACP + Decanoate in the cytosol. fatty-acyl-ACP hydrolase (EC 3.1.2.14), no gene assigned.
- ATP + CoA + Decanoate => PPi + H+ + AMP + Decanoyl-CoA in the cytosol. fatty-acid--CoA ligase (decanoate), peroxisomal (EC 6.2.1.3), no gene assigned.
- H2O + Myristoyl-ACP => H+ + ACP + Myristic acid in the cytosol. fatty-acyl-ACP hydrolase (EC 3.1.2.14), no gene assigned.
- ATP + CoA + Myristic acid => PPi + H+ + AMP + Myristoyl-CoA in the cytosol. acyl-coenzyme A ligase (EC 6.2.1.3), no gene assigned.
- ATP [cytosol] + CoA [cytosol] + H+ [extracellular space] + Decanoate [extracellular space] => PPi [cytosol] + 2 H+ [cytosol] + AMP [cytosol] + Decanoyl-CoA [cytosol]. fatty-acid-CoA ligase (decanoate transport via vectoral Co-A coupling) (EC 6.2.1.3), no gene assigned.
- ATP [cytosol] + CoA [cytosol] + H+ [extracellular space] + ddca [extracellular space] => PPi [cytosol] + 2 H+ [cytosol] + AMP [cytosol] + Lauroyl-CoA [cytosol]. fatty-acid-CoA ligase (dodecanoate transport via vectoral Co-A coupling) (EC 6.2.1.3), no gene assigned.
- ATP [cytosol] + CoA [cytosol] + H+ [extracellular space] + Myristic acid [extracellular space] => PPi [cytosol] + 2 H+ [cytosol] + AMP [cytosol] + Myristoyl-CoA [cytosol]. fatty-acid-CoA ligase (tetradecanoate transport via vectoral Co-A coupling) (EC 6.2.1.3), no gene assigned.
- ATP [cytosol] + CoA [cytosol] + H+ [extracellular space] + tetradecenoate [extracellular space] => PPi [cytosol] + H+ [cytosol] + AMP [cytosol] + Tetradecenoyl-CoA [cytosol]. fatty-acid-CoA ligase (tetradecenoate transport via vectoral Co-A coupling) (EC 6.2.1.3), no gene assigned.
- ATP [cytosol] + CoA [cytosol] + H+ [extracellular space] + Palmitate [extracellular space] => PPi [cytosol] + 2 H+ [cytosol] + AMP [cytosol] + Palmitoyl-CoA [cytosol]. fatty-acid-CoA ligase (hexadecanoate transport via vectoral Co-A coupling) (EC 6.2.1.3), no gene assigned.
- ATP [cytosol] + CoA [cytosol] + H+ [extracellular space] + hexadecenoate [extracellular space] => PPi [cytosol] + H+ [cytosol] + AMP [cytosol] + Hexadecenoyl-CoA [cytosol]. fatty-acid-CoA ligase (hexadecenoate transport via vectoral Co-A coupling) (EC 6.2.1.3), no gene assigned.
- ATP [cytosol] + CoA [cytosol] + H+ [extracellular space] + ocdca [extracellular space] => PPi [cytosol] + 2 H+ [cytosol] + AMP [cytosol] + strcoa [cytosol]. fatty-acid-CoA ligase (octadecanoate transport via vectoral Co-A coupling) (EC 6.2.1.3), no gene assigned.
- ATP [cytosol] + CoA [cytosol] + H+ [extracellular space] + octadecenoate [extracellular space] => PPi [cytosol] + H+ [cytosol] + AMP [cytosol] + Octadecenoyl-CoA [cytosol]. fatty-acid-CoA ligase (octadecenoate transport via vectoral Co-A coupling) (EC 6.2.1.3), no gene assigned.
- ATP [cytosol] + CoA [cytosol] + H+ [extracellular space] + Hexanoate [extracellular space] => PPi [cytosol] + 2 H+ [cytosol] + AMP [cytosol] + Hexanoyl-CoA [cytosol]. fatty-acid-CoA ligase (hexanoate transport via vectoral Co-A coupling) (EC 6.2.1.3), no gene assigned.
- ATP [cytosol] + CoA [cytosol] + H+ [extracellular space] + octanoate [extracellular space] => PPi [cytosol] + 2 H+ [cytosol] + AMP [cytosol] + Octanoyl-CoA [cytosol]. fatty-acid-CoA ligase (octanoate transport via vectoral Co-A coupling) (EC 6.2.1.3), no gene assigned.
- ATP + CoA + octadecynoate => PPi + AMP + Octadecynoyl-CoA in the cytosol. fatty-acid--CoA ligase (octadecynoate) (EC 6.2.1.3), no gene assigned.
- H2O + Octadecanoyl-ACP => H+ + ACP + ocdca in the cytosol. fatty-acyl-ACP hydrolase (EC 3.1.2.14), no gene assigned.
- ATP + CoA + ocdca => PPi + H+ + AMP + strcoa in the cytosol. acyl-coenzyme A ligase (EC 6.2.1.3), no gene assigned.
- ATP + CoA + Fatty acid (Iso-C16:1) <=> PPi + H+ + AMP + Iso-C16:1 CoA in the cytosol. fatty-acid--CoA ligase (Iso-C16:1) (EC 6.2.1.3), no gene assigned.
- ATP + CoA + Fatty acid (Anteiso-C17:1) <=> PPi + H+ + AMP + Anteiso-C17:1 CoA in the cytosol. fatty-acid--CoA ligase (anteiso-C17:1) (EC 6.2.1.3), no gene assigned.
- ATP + CoA + Fatty acid (Iso-C17:1) <=> PPi + H+ + AMP + Iso-C17:1 CoA in the cytosol. fatty-acid--CoA ligase (Iso-C17:1) (EC 6.2.1.3), no gene assigned.
- ATP + CoA + fa1 => PPi + AMP + Iso-C14:0 CoA in the cytosol. fatty-acid--CoA ligase (Iso-C14:0) (EC 6.2.1.3), no gene assigned.
- ATP + CoA + fa4 => PPi + AMP + Anteiso-C15:0 CoA in the cytosol. fatty-acid--CoA ligase (anteiso-C15:0) (EC 6.2.1.3), no gene assigned.
- ATP + CoA + fa3 => PPi + AMP + Iso-C15:0 CoA in the cytosol. fatty-acid--CoA ligase (Iso-C15:0) (EC 6.2.1.3), no gene assigned.
- ATP + CoA + fa6 => PPi + AMP + Iso-C16:0 CoA in the cytosol. fatty-acid--CoA ligase (Iso-C16:0) (EC 6.2.1.3), no gene assigned.
- ATP + CoA + fa11 => PPi + AMP + Iso-C17:0 CoA in the cytosol. fatty-acid--CoA ligase (Iso-C17:0) (EC 6.2.1.3), no gene assigned.
- ATP + CoA + Oleate => PPi + H+ + AMP + cis-octadec-9-enoyl-coa in the cytosol. acyl coa transferase (c18:1(c9)) (EC 6.2.1.3), no gene assigned.
- 12 H+ + 8 NADPH + 4 Malonyl-acyl-carrierprotein- + Iso-C6:0 ACP => 4 H2O + 4 CO2 + 8 NADP + 4 ACP + Iso-C14:0 ACP in the cytosol. b-ketoacyl synthetase (Iso-C14:0) (EC 2.3.1.179, 2.3.1.41), encoded by WP_003644335.1.
- 12 H+ + 8 NADPH + 4 Malonyl-acyl-carrierprotein- + Iso-C7:0 ACP => 4 H2O + 4 CO2 + 8 NADP + 4 ACP + iso-C15:0 ACP in the cytosol. b-ketoacyl synthetase (Iso-C15:0) (EC 2.3.1.179, 2.3.1.41), encoded by WP_003644335.1.
- 15 H+ + 10 NADPH + 5 Malonyl-acyl-carrierprotein- + Fatty Acid (n-C5:0 ACP) => 5 H2O + 5 CO2 + 10 NADP + 5 ACP + pentadecanoyl-ACP (n-C15:0ACP) in the cytosol. b-ketoacyl synthetase (C15:0) (EC 2.3.1.179, 2.3.1.41), encoded by WP_003644335.1.
- 15 H+ + 10 NADPH + 5 Malonyl-acyl-carrierprotein- + Iso-C6:0 ACP => 5 H2O + 5 CO2 + 10 NADP + 5 ACP + Iso-C16:0 ACP in the cytosol. b-ketoacyl synthetase (Iso-C16:0) (EC 2.3.1.179, 2.3.1.41), encoded by WP_003644335.1.
- 18 H+ + 12 NADPH + 6 Malonyl-acyl-carrierprotein- + Fatty Acid (n-C5:0 ACP) => 6 H2O + 6 CO2 + 12 NADP + 6 ACP + heptadecanoyl-ACP (n-C17:0ACP) in the cytosol. b-ketoacyl synthetase (C17:0) (EC 2.3.1.179, 2.3.1.41), encoded by WP_003644335.1.
- H+ + Malonyl-acyl-carrierprotein- => CO2 + Acetyl-ACP in the cytosol. MALONYL-ACPDECARBOX-RXN (EC 2.3.1.179, 2.3.1.41), encoded by WP_003644335.1.
- H+ + Malonyl-acyl-carrierprotein- + Acetyl-ACP => CO2 + Acetoacetyl-ACP + ACP in the cytosol. Acyl-[acyl-carrier-protein]:malonyl-[acyl-carrier-protein] C-acyltransferase (decarboxylating) (EC 2.3.1.179, 2.3.1.41), encoded by WP_003640409.1 or WP_003640707.1 or WP_003644335.1 or WP_013355225.1.
- H2O + Stearoyl-[acyl-carrier protein] => H+ + ACP + ocdca in the cytosol. RXN-9548 (EC 3.1.2.14), no gene assigned.

Genes: WP_003640408.1, WP_003640707.1, WP_003640409.1, WP_003644335.1, WP_013355225.1, WP_003644338.1, WP_003642971.1, WP_013355989.1, WP_022638760.1, WP_062689377.1

Subsystem: PWY-8279